One subsystem of KEGGMatrix (TheMEMOLab/SalmonMicrobialGenomeAtlas_SMGA), a genome-scale metabolic model of an organism or community that the file does not name: 6 reactions.
The model file names no subsystems; reactions are grouped by the subsystem or pathway that their identifiers have in BiGG, VMH, KEGG or MetaCyc, so a group may be only a fragment of its pathway.

1. octanoyl-[acp]:protein N6-octanoyltransferase
   Octanoyl-ACP (n-C8:0ACP) + Apoprotein <=> ACP + Protein N6-(octanoyl)lysine  (cytosol)

2. lipoyl-[acp]:protein N6-lipoyltransferase
   Apoprotein + Lipoyl-ACP <=> ACP + Protein N6-(lipoyl)lysine  (cytosol)

3. protein N6-(octanoyl)lysine:sulfur sulfurtransferase
   2 amet + 2 S + Protein N6-(octanoyl)lysine <=> 2 L-Methionine + 2 dad-5 + Protein N6-(lipoyl)lysine  (cytosol)

4. octanoyl-[acp]:sulfur sulfurtransferase
   2 amet + 2 S + Octanoyl-ACP (n-C8:0ACP) <=> 2 L-Methionine + 2 dad-5 + Lipoyl-ACP  (cytosol)

5. rxn07585
   Apoprotein + Lipoyl-AMP <=> AMP C10H12N5O7P + Protein N6-(lipoyl)lysine  (cytosol)

6. ATP:lipoate adenylyltransferase
   ATP C10H12N5O13P3 + Lipoate <=> Diphosphate + Lipoyl-AMP  (cytosol)

Subsystem: Lipoic acid metabolism